One subsystem of Lactobacillus plantarum strain Lp820 (Tjmoutinho/Lactobacillus), a genome-scale metabolic model of Lactiplantibacillus plantarum: 6 reactions and 5 genes.
The model file names no subsystems; reactions are grouped by the subsystem or pathway that their identifiers have in BiGG, VMH, KEGG or MetaCyc, so a group may be only a fragment of its pathway.

1. chenodeoxycholoyltaurine amidohydrolase, EC 3.5.1.24, 3.5.1.74
   H2O + Taurochenodeoxycholate <=> Taurine + Chenodiol  (cytosol)
   Genes: 1590_._585_._peg_._995

2. Taurocholate amidohydrolase, EC 3.5.1.24
   H2O + Taurocholate <=> Taurine + Cholate  (cytosol)
   Genes: 1590_._585_._peg_._995

3. Glycocholate amidohydrolase, EC 3.5.1.24
   H2O + Glycocholate <=> Glycine + Cholate  (cytosol)
   Genes: 1590_._585_._peg_._995

4. Glycochenodeoxycholate amidohydrolase, EC 3.5.1.24
   H2O + Glycochenodeoxycholate <=> Glycine + Chenodiol  (cytosol)
   Genes: 1590_._585_._peg_._995

5. 3alpha,7alpha,12alpha-trihydroxy-5beta-cholanoyl-CoA:propanoyl-CoA C-acyltransferase, EC 2.3.1.176
   Propionyl-CoA + Choloyl-CoA <=> CoA + 3alpha,7alpha,12alpha-Trihydroxy-5beta-24-oxocholestanoyl-CoA  (cytosol)
   Genes: 1590_._585_._peg_._1669 or 1590_._585_._peg_._1761 or 1590_._585_._peg_._602 or 1590_._585_._peg_._952

6. Propanoyl-CoA:acetyl-CoA C-acyltransferase, EC 2.3.1.176
   Propionyl-CoA + Chenodeoxycholoyl-CoA <=> CoA + 3alpha,7alpha-Dihydroxy-5beta-24-oxocholestanoyl-CoA  (cytosol)
   Genes: 1590_._585_._peg_._1669 or 1590_._585_._peg_._1761 or 1590_._585_._peg_._602 or 1590_._585_._peg_._952

Subsystem: Primary bile acid biosynthesis